857099.9 (emmamglass/PATHGENN): Starch and sucrose metabolism
Organism: Streptococcus mutans OMZ175
22 reactions and 28 genes.
The model file names no subsystems; reactions are grouped by the subsystem or pathway that their identifiers have in BiGG, VMH, KEGG or MetaCyc, so a group may be only a fragment of its pathway.
Gene identifiers with a prefix, such as smc:SmuNN2025_1785, appear to be sequence matches in KEGG and can belong to other species.

- TRHL + Protein N-pros-phosphohistidine ⇌ Trehalose 6-phosphate + Protein histidine in the cytosol. rxn11965 (EC 2.7.1.69), encoded by smc:SmuNN2025_1785.
- H2O + Trehalose 6-phosphate ⇌ ALPHA-D-GLUCOSE + 6-O-phosphonato-alpha-D-glucopyranose in the cytosol. Alpha,Alpha-Trehalose-6-Phosphate Phosphoglucohydrolase (EC 3.2.1.122), encoded by smj:SMULJ23_1785.
- H2O + Maltose ⇌ 2 ALPHA-D-GLUCOSE in the cytosol. maltose glucohydrolase (EC 3.2.1.20), encoded by laci:CW733_16145.
- H2O + Sucrose ⇌ ALPHA-D-GLUCOSE + FRUCTOSE in the cytosol. R06088 (EC 3.2.1.20, 3.2.1.26, 3.2.1.48), encoded by laci:CW733_16145 or smu:SMU_1843.
- Brachiose + H2O ⇌ beta-D-Glucose + ALPHA-D-GLUCOSE in the cytosol. Isomaltose 6-alpha-D-glucanohydrolase (EC 3.2.1.10), encoded by cbe:Cbei_0735.
- H2O + CELB ⇌ 2 beta-D-Glucose in the cytosol. Cellobiose Glucohydrolase (EC 3.2.1.21), encoded by noa:BKM31_32915.
- FRUCTOSE + ATP ⇌ ADP + H+ + 6-O-phosphonato-beta-D-fructofuranose in the cytosol. Hexokinase (EC 2.7.1.1, 2.7.1.4), encoded by smc:SmuNN2025_0297.
- Protein N-pros-phosphohistidine + Sucrose ⇌ 6-Phosphosucrose + Protein histidine in the cytosol. R06212 (EC 2.7.1.69), encoded by smc:SmuNN2025_0296 or cpat:CLPA_c29830.
- H2O + 6-Phosphosucrose ⇌ D-glucose-6-phosphate + D-Fructose in the cytosol. Beta-Fructofuranosidase (EC 3.2.1.26), encoded by smu:SMU_1843.
- D-Fructose → Sucrose in the cytosol. Sucrose:1,4-alpha-D-glucan 4-alpha-D-glucosyltransferase (EC 2.4.1.125, 2.4.1.4, 2.4.1.5), encoded by smua:SMUFR_0875 or smut:SMUGS5_04455 or smj:SMULJ23_1111 or srat:FY406_08205.
- Phosphate + Sucrose ⇌ D-Fructose + Glucose-1-phosphate in the cytosol. Sucrose:Phosphate Alpha-D-Glucosyltransferase (EC 2.4.1.7), encoded by smj:SMULJ23_1131.
- Amylose + Glucose-1-phosphate ⇌ Starch + Phosphate in the cytosol. 1,4-alpha-D-Glucan:orthophosphate alpha-D-glucosyltransferase (EC 2.4.1.1), encoded by smc:SmuNN2025_0545 or smc:SmuNN2025_0565 or smut:SMUGS5_07040 or smj:SMULJ23_0585.
- ATP + Glucose-1-phosphate → PPi + ADPglucose in the cytosol. Adenosine Diphosphate Glucose Pyrophosphorylase (EC 2.7.7.27), encoded by smut:SMUGS5_06925 or smc:SmuNN2025_0567.
- Maltose + Protein N-pros-phosphohistidine ⇌ maltose-6-phosphate + Protein histidine in the cytosol. Protein-N(pai)-phosphohistidine:sugar N(pai)-phosphotransferase (EC 2.7.1.69), encoded by smj:SMULJ23_1793.
- Maltose ⇌ D-Glucose + Amylose in the cytosol. Glycoside Hydrolase Family 77 Protein, Located In Cytosol (EC 2.4.1.25), encoded by smc:SmuNN2025_0545.
- D-Glucose → Sucrose in the cytosol. Sucrose:2,1-beta-D-fructan 1-beta-D-fructosyltransferase (EC 2.4.1.9), encoded by smu:SMU_2028.
- D-Glucoside + H2O ⇌ ROH + D-Glucose in the cytosol. D-Glucoside glucohydrolase (EC 3.2.1.21), encoded by noa:BKM31_32915.
- beta-D-Glucose 1-phosphate ⇌ beta-D-Glucose 6-phosphate in the cytosol. beta-D-Glucose 1-phosphate 1,6-phosphomutase (EC 5.4.2.6), encoded by ste:STER_0426.
- H2O → beta-D-Glucose in the cytosol. 1,4-alpha-D-glucan glucohydrolase (EC 3.2.1.21, 3.2.1.3), encoded by noa:BKM31_32915.
- H2O → beta-D-Xylose in the cytosol. D-xylose xylohydrolase (EC 3.2.1.37), encoded by pms:KNP414_01380 or hol:HORIV_58920 or byl:A4V09_02040.
- UDP → UDP-glucose in the cytosol. UDP-glucose:glycogen 4-alpha-D-glucosyltransferase (EC 2.4.1.11, 2.4.1.12, 2.4.1.168), encoded by dfg:B0537_12110.
- H2O ⇌ in the cytosol. 2,6-beta-D-Fructan fructanohydrolase (EC 3.2.1.1, 3.2.1.65), encoded by lmir:NCTC12852_01676.